# Cardiolipin Biosynthesis CL(18:1(9Z)/22:5(7Z,10Z,13Z,16Z,19Z)/16:1(9Z)/20:2(11Z,14Z)) (SMP0293564, PW299191)

Organism: Mus musculus
Category: Metabolite Pathway / Metabolic
Propagated by homology from PW217802

## Description
Cardiolipin (CL) is an important component of the inner mitochondrial membrane where it constitutes about 20% of the total lipid composition. It is essential for the optimal function of numerous enzymes that are involved in mitochondrial energy metabolism (Wikipedia). Cardiolipin biosynthesis occurs mainly in the mitochondria, but there also exists an alternative synthesis route for CDP-diacylglycerol that takes place in the endoplasmic reticulum. This second route may supplement this pathway. All membrane-localized enzymes are coloured dark green in the image. First, dihydroxyacetone phosphate (or glycerone phosphate) from glycolysis is used by the cytosolic enzyme glycerol-3-phosphate dehydrogenase [NAD(+)] to synthesize sn-glycerol 3-phosphate. Second, the mitochondrial outer membrane enzyme glycerol-3-phosphate acyltransferase esterifies an acyl-group to the sn-1 position of sn-glycerol 3-phosphate to form 1-acyl-sn-glycerol 3-phosphate (lysophosphatidic acid or LPA). Third, the enzyme 1-acyl-sn-glycerol-3-phosphate acyltransferase converts LPA into phosphatidic acid (PA or 1,2-diacyl-sn-glycerol 3-phosphate) by esterifying an acyl-group to the sn-2 position of the glycerol backbone. PA is then transferred to the inner mitochondrial membrane to continue cardiolipin synthesis. Fourth, magnesium-dependent phosphatidate cytidylyltransferase catalyzes the conversion of PA into CDP-diacylglycerol. Fifth, CDP-diacylglycerol--glycerol-3-phosphate 3-phosphatidyltransferase synthesizes phosphatidylglycerophosphate (PGP). Sixth, phosphatidylglycerophosphatase and protein-tyrosine phosphatase dephosphorylates PGP to form phosphatidylglycerol (PG). Last, cardiolipin synthase catalyzes the synthesis of cardiolipin by transferring a phosphatidyl group from a second CDP-diacylglycerol to PG. It requires a divalent metal cation cofactor.

## Proteins
Glycerol-3-phosphate dehydrogenase [NAD(+)], cytoplasmic (Gpd1, P13707); Glycerol-3-phosphate dehydrogenase [NAD(+)], cytoplasmic (Gpd1, Q5DTS5); 1-Acyl-sn-glycerol-3-phosphate acyltransferase epsilon (Agpat5, Q9D1E8); 1-acyl-sn-glycerol-3-phosphate acyltransferase epsilon (Agpat5, Q8CGN6); Phosphatidate cytidylyltransferase 2 (Cds2, Q99L43); Phosphatidate cytidylyltransferase 2 (Cds2, Q6NSU1); CDP-diacylglycerol--glycerol-3-phosphate 3-phosphatidyltransferase, mitochondrial (Pgs1, Q8BHF7); CDP-diacylglycerol--glycerol-3-phosphate 3-phosphatidyltransferase, mitochondrial (Pgs1, Q8R4R7); Phosphatidylglycerophosphatase and protein-tyrosine phosphatase 1 (Ptpmt1, Q66GT5); Phosphatidylglycerophosphatase and protein-tyrosine phosphatase 1 (Ptpmt1, Q9D622); Glycerol-3-phosphate acyltransferase; Cardiolipin synthase

## Genes in the diagram
Gpam, Crls1

## Metabolites
CDP-DG(18:1(9Z)/22:5(7Z,10Z,13Z,16Z,19Z)); Clupanodonoyl-CoA; Coenzyme A; Cytidine monophosphate; Cytidine triphosphate; Dihydroxyacetone phosphate; Glycerol 3-phosphate; Hydrogen Ion; LysoPA(18:1(9Z)/0:0); NAD; NADH; Oleoyl-CoA; PA(18:1(9Z)/22:5(7Z,10Z,13Z,16Z,19Z)); PG(16:0/16:0); PGP(18:1(9Z)/22:5(7Z,10Z,13Z,16Z,19Z)); Phosphate; Pyrophosphate; Water

## Reactions among these elements
1. Dihydroxyacetone phosphate + NADH => Glycerol 3-phosphate + NAD; enzyme: Glycerol-3-phosphate dehydrogenase [NAD(+)], cytoplasmic (Gpd1)
2. Oleoyl-CoA + Glycerol 3-phosphate => Coenzyme A + LysoPA(18:1(9Z)/0:0); enzyme: Glycerol-3-phosphate acyltransferase (Gpam), glycerol-3-phosphate acyltransferase
3. LysoPA(18:1(9Z)/0:0) + Clupanodonoyl-CoA => PA(18:1(9Z)/22:5(7Z,10Z,13Z,16Z,19Z)) + Coenzyme A; enzyme: 1-Acyl-sn-glycerol-3-phosphate acyltransferase epsilon (Agpat5)
4. Cytidine triphosphate + PA(18:1(9Z)/22:5(7Z,10Z,13Z,16Z,19Z)) => Pyrophosphate + CDP-DG(18:1(9Z)/22:5(7Z,10Z,13Z,16Z,19Z)); enzyme: Phosphatidate cytidylyltransferase 2 (Cds2)
5. CDP-DG(18:1(9Z)/22:5(7Z,10Z,13Z,16Z,19Z)) + Glycerol 3-phosphate => PGP(18:1(9Z)/22:5(7Z,10Z,13Z,16Z,19Z)) + Cytidine monophosphate; enzyme: CDP-diacylglycerol--glycerol-3-phosphate 3-phosphatidyltransferase, mitochondrial (Pgs1)

## References
PMID 3027100, PMID 3755721, PMID 3015943, PMID 1721057, PMID 16682971, PMID 16141072